One subsystem of bin95.mdl (vicru93/Community-scale-metabolic-modelling-in-AD), a genome-scale metabolic model of an organism or community that the file does not name: 3 reactions.
The model file names no subsystems; reactions are grouped by the subsystem or pathway that their identifiers have in BiGG, VMH, KEGG or MetaCyc, so a group may be only a fragment of its pathway.

1. Chorismate pyruvatemutase, EC 5.4.99.5
   Chorismate -> Prephenate  (cytosol)
   Rhea 13900; KEGG R01715; MetaNetX MNXR96708

2. Prephenate:NADP+ oxidoreductase(decarboxylating), EC 1.3.1.13
   Prephenate + NADP -> p-hydroxyphenylpyruvate + NADPH + CO2  (cytosol)
   Rhea 21643; KEGG R01730; MetaNetX MNXR103122

3. prephenate hydro-lyase (decarboxylating; phenylpyruvate-forming), EC 4.2.1.51, 4.2.1.91
   H+ + Prephenate -> H2O + CO2 + Phenylpyruvate  (cytosol)
   Rhea 21651; KEGG R01373; MetaNetX MNXR126086, MNXR138717

Subsystem: Phenylalanine, tyrosine and tryptophan biosynthesis